KBase model GCF_000092225.1: Vitamin B6 metabolism
Organism: Tsukamurella paurometabola DSM 20162
6 reactions and 6 genes.
The model file names no subsystems; reactions are grouped by the subsystem or pathway that their identifiers have in BiGG, VMH, KEGG or MetaCyc, so a group may be only a fragment of its pathway.

1. D-erythrose 4-phosphate:NAD+ oxidoreductase, EC 1.2.1.72
   H2O + NAD + D-Erythrose4-phosphate -> NADH + 2 H+ + 4-Phosphoerythronate  (cytosol)
   Genes: TPAU_RS12705
   KEGG R01825

2. Pyridoxamine-5'-phosphate:oxygen oxidoreductase (deaminating), EC 1.4.3.5
   H2O + O2 + Pyridoxamine phosphate -> NH3 + Pyridoxal phosphate + H2O2  (cytosol)
   Genes: TPAU_RS04200
   KEGG R00277

3. O-Phospho-4-hydroxy-L-threonine phospho-lyase (adding water), EC 4.2.3.1
   H2O + 4-(Phosphonooxy)-threonine -> Phosphate + 4-Hydroxy-L-threonine  (cytosol)
   Genes: TPAU_RS06155
   KEGG R05086

4. Pyridoxal 5-phosphate synthase
   L-Glutamine + Glyceraldehyde3-phosphate + D-Ribulose5-phosphate -> 3 H2O + Phosphate + Pyridoxal phosphate + L-Glutamate + H+  (cytosol)
   Genes: TPAU_RS09665 or TPAU_RS09645

5. O-Phospho-4-hydroxy-L-threonine:2-oxoglutarate aminotransferase, EC 2.6.1.52
   2-Oxoglutarate + 4-(Phosphonooxy)-threonine <-> L-Glutamate + 2-Oxo-3-hydroxy-4-phosphobutanoate  (cytosol)
   Genes: TPAU_RS04190
   KEGG R05085

6. Pyridoxine 5-phosphate:oxygen oxidoreductase (deaminating), EC 1.4.3.5
   O2 + Pyridoxine phosphate -> Pyridoxal phosphate + H2O2  (cytosol)
   Genes: TPAU_RS04200
   KEGG R00278